# Chlorocyclohexane and chlorobenzene degradation - Escherichia coli O9 HS (commensal)
KEGG pathway ecx00361
Organism: Escherichia coli O9 HS (commensal) (Prokaryotes > Bacteria > Enterobacteria > Escherichia)
Projected from a reference pathway through KEGG orthologs, so not all of it need apply to this organism.
Class: Metabolism > Xenobiotics biodegradation and metabolism

Reactions:
  2,5-Dichloro-carboxymethylenebut-2-en-4-olide => 2,5-Dichloro-4-oxohex-2-enedioate. 2,5-Dichloro-carboxymethylenebut-2-en-4-olide + H2O <=> 2,5-Dichloro-4-oxohex-2-enedioate (R06835, EC 3.1.1.45). Catalysed by carboxymethylenebutenolidase: EcHS_A4054.
  cis-2-Chloro-4-carboxymethylenebut-2-en-1,4-olide => 2-Chloromaleylacetate. cis-2-Chloro-4-carboxymethylenebut-2-en-1,4-olide + H2O <=> 2-Chloromaleylacetate (R05511, EC 3.1.1.45). Catalysed by carboxymethylenebutenolidase: EcHS_A4054.
  trans-4-Carboxymethylenebut-2-en-4-olide => 2-Maleylacetate. trans-4-Carboxymethylenebut-2-en-4-olide + H2O <=> 2-Maleylacetate (R06838, EC 3.1.1.45). Catalysed by carboxymethylenebutenolidase: EcHS_A4054.
  cis-4-Carboxymethylenebut-2-en-4-olide => 2-Maleylacetate. cis-4-Carboxymethylenebut-2-en-4-olide + H2O <=> 2-Maleylacetate (R03893, EC 3.1.1.45). Catalysed by carboxymethylenebutenolidase: EcHS_A4054.
  Protoanemonin => cis-Acetylacrylate. Protoanemonin + H2O <=> cis-Acetylacrylate (R05510, EC 3.1.1.45). Catalysed by carboxymethylenebutenolidase: EcHS_A4054.
  2,3,5-Trichlorodienelactone => 2,3,5-Trichloromaleylacetate. 2,3,5-Trichlorodienelactone + H2O <=> 2,3,5-Trichloromaleylacetate (R09136, EC 3.1.1.45). Catalysed by carboxymethylenebutenolidase: EcHS_A4054.
